A KEGG organism pathway
Organism: Streptococcus agalactiae ILRI112 (Prokaryotes > Bacteria > Bacilli > Streptococcus)
Projected from a reference pathway through KEGG orthologs, so not all of it need apply to this organism.

## Reaction sequence 1
1. UDP => dUDP. dUDP + Thioredoxin disulfide + H2O <=> Thioredoxin + UDP (R02018, EC 1.17.4.1). Catalysed by ribonucleoside-diphosphate reductase alpha chain: SAIL_5140, SAIL_9640; ribonucleoside-diphosphate reductase beta chain: SAIL_5120, SAIL_9630.
2. dUDP <=> dUTP. ATP + dUDP <=> ADP + dUTP (R02331, EC 2.7.4.6). Catalysed by nucleoside-diphosphate kinase: SAIL_10440.
3. dUTP => dUMP. dUTP + H2O <=> dUMP + Diphosphate (R02100, EC 3.6.1.23). Catalysed by dUTP diphosphatase: SAIL_1700.
4. dUMP => dTMP. dUMP + 5,10-Methylenetetrahydrofolate <=> Dihydrofolate + dTMP (R02101, EC 2.1.1.45). Catalysed by thymidylate synthase: SAIL_13600.
5. dTMP => dTDP. ATP + dTMP <=> ADP + dTDP (R02094, EC 2.7.4.9). Catalysed by dTMP kinase: SAIL_16290.
6. dTDP <=> dTTP. ATP + dTDP <=> ADP + dTTP (R02093, EC 2.7.4.6). Catalysed by nucleoside-diphosphate kinase: SAIL_10440.

## Reaction sequence 2
1. UMP <=> UDP. ATP + UMP <=> ADP + UDP (R00158, EC 2.7.4.22). Catalysed by uridylate kinase: SAIL_15730.
2. UDP <=> UTP. ATP + UDP <=> ADP + UTP (R00156, EC 2.7.4.6). Catalysed by nucleoside-diphosphate kinase: SAIL_10440.
3. UTP => CTP. ATP + UTP + Ammonia <=> ADP + Orthophosphate + CTP (R00571, EC 6.3.4.2). Catalysed by CTP synthase: SAIL_1670. Alternatively: ATP + UTP + L-Glutamine + H2O <=> ADP + Orthophosphate + CTP + L-Glutamate (R00573, EC 6.3.4.2). Catalysed by CTP synthase: SAIL_1670.
4. CTP <=> CDP. ATP + CDP <=> ADP + CTP (R00570, EC 2.7.4.6). Catalysed by nucleoside-diphosphate kinase: SAIL_10440.

## Reaction sequence 3
1. ADP => dADP. dADP + Thioredoxin disulfide + H2O <=> Thioredoxin + ADP (R02017, EC 1.17.4.1). Catalysed by ribonucleoside-diphosphate reductase alpha chain: SAIL_5140, SAIL_9640; ribonucleoside-diphosphate reductase beta chain: SAIL_5120, SAIL_9630.
2. dADP => dATP. ATP + dADP <=> ADP + dATP (R01137, EC 2.7.4.6). Catalysed by nucleoside-diphosphate kinase: SAIL_10440.
3. New starting compound: GDP => dGDP. dGDP + Thioredoxin disulfide + H2O <=> GDP + Thioredoxin (R02019, EC 1.17.4.1). Catalysed by ribonucleoside-diphosphate reductase alpha chain: SAIL_5140, SAIL_9640; ribonucleoside-diphosphate reductase beta chain: SAIL_5120, SAIL_9630.
4. dGDP => dGTP. ATP + dGDP <=> ADP + dGTP (R01857, EC 2.7.4.6). Catalysed by nucleoside-diphosphate kinase: SAIL_10440.
5. New starting compound: CDP => dCDP. dCDP + Thioredoxin disulfide + H2O <=> Thioredoxin + CDP (R02024, EC 1.17.4.1). Catalysed by ribonucleoside-diphosphate reductase alpha chain: SAIL_5140, SAIL_9640; ribonucleoside-diphosphate reductase beta chain: SAIL_5120, SAIL_9630.
6. dCDP <=> dCTP. ATP + dCDP <=> ADP + dCTP (R02326, EC 2.7.4.6). Catalysed by nucleoside-diphosphate kinase: SAIL_10440.
7. New starting compound: UDP => dUDP. Reaction R02018 (SAIL_5140, SAIL_9640, SAIL_5120, SAIL_9630), as in step 1 of reaction sequence 1.
8. dUDP <=> dUTP. Reaction R02331 (SAIL_10440), as in step 2 of reaction sequence 1.

## Reaction sequence 4
1. L-Glutamine => Carbamoyl phosphate. 2 ATP + L-Glutamine + HCO3- + H2O <=> 2 ADP + Orthophosphate + L-Glutamate + Carbamoyl phosphate (R00575, EC 6.3.5.5). Catalysed by carbamoyl-phosphate synthase large subunit: SAIL_11560, SAIL_14170; carbamoyl-phosphate synthase small subunit: SAIL_11570, SAIL_14180.
2. Carbamoyl phosphate => N-Carbamoyl-L-aspartate. Carbamoyl phosphate + L-Aspartate <=> Orthophosphate + N-Carbamoyl-L-aspartate (R01397, EC 2.1.3.2). Catalysed by aspartate carbamoyltransferase catalytic subunit: SAIL_11580.
3. N-Carbamoyl-L-aspartate <=> (S)-Dihydroorotate. (S)-Dihydroorotate + H2O <=> N-Carbamoyl-L-aspartate (R01993, EC 3.5.2.3). Catalysed by dihydroorotase: SAIL_11590.
4. (S)-Dihydroorotate <=> Orotate. (S)-Dihydroorotate + Fumarate <=> Orotate + Succinate (R01867, EC 1.3.98.1). Catalysed by dihydroorotate dehydrogenase (fumarate): SAIL_6240.
5. Orotate + 5-Phospho-alpha-D-ribose 1-diphosphate <=> Orotidine 5'-phosphate. Orotidine 5'-phosphate + Diphosphate <=> Orotate + 5-Phospho-alpha-D-ribose 1-diphosphate (R01870, EC 2.4.2.10). Catalysed by orotate phosphoribosyltransferase: SAIL_11600.
6. Orotidine 5'-phosphate => UMP. Orotidine 5'-phosphate <=> UMP + CO2 (R00965, EC 4.1.1.23). Catalysed by orotidine-5'-phosphate decarboxylase: SAIL_11620.

## Further reactions
3-Oxopropanoate => 3-Hydroxypropanoate. 3-Hydroxypropanoate + NADP+ <=> 3-Oxopropanoate + NADPH + H+ (R09289, EC 1.1.1.-). Catalysed by 3-hydroxy acid dehydrogenase / malonic semialdehyde reductase: SAIL_12030.
Uracil => UMP. UMP + Diphosphate <=> Uracil + 5-Phospho-alpha-D-ribose 1-diphosphate (R00966, EC 2.4.2.9). Catalysed by uracil phosphoribosyltransferase: SAIL_16390; pyrimidine operon attenuation protein / uracil phosphoribosyltransferase: SAIL_14190.
UMP => Uridine. UMP + H2O <=> Uridine + Orthophosphate (R00963, EC 3.1.3.-). Catalysed by pyrimidine 5'-nucleotidase: SAIL_8040.
Uridine => UMP. ATP + Uridine <=> ADP + UMP (R00964, EC 2.7.1.48). Catalysed by uridine kinase: SAIL_20290, SAIL_9710.
Uridine => UMP. UTP + Uridine <=> UDP + UMP (R00967). Catalysed by uridine kinase: SAIL_20290, SAIL_9710.
Uridine => UMP. GTP + Uridine <=> GDP + UMP (R00968, EC 2.7.1.48). Catalysed by uridine kinase: SAIL_20290, SAIL_9710.
Uridine => UMP. ITP + Uridine <=> IDP + UMP (R00970). Catalysed by uridine kinase: SAIL_20290, SAIL_9710.
Uridine <=> Uracil. Uridine + Orthophosphate <=> Uracil + alpha-D-Ribose 1-phosphate (R01876, EC 2.4.2.3). Catalysed by uridine phosphorylase: SAIL_20760.
Uridine => UMP. dGTP + Uridine <=> dGDP + UMP (R01880). Catalysed by uridine kinase: SAIL_20290, SAIL_9710.
Uridine => UMP. dTTP + Uridine <=> dTDP + UMP (R02097). Catalysed by uridine kinase: SAIL_20290, SAIL_9710.
Uridine => UMP. dCTP + Uridine <=> dCDP + UMP (R02327). Catalysed by uridine kinase: SAIL_20290, SAIL_9710.
Uridine => UMP. dUTP + Uridine <=> dUDP + UMP (R02332). Catalysed by uridine kinase: SAIL_20290, SAIL_9710.
dUMP => dUDP. ATP + dUMP <=> ADP + dUDP (R02098, EC 2.7.4.9). Catalysed by dTMP kinase: SAIL_16290.
dUMP => Deoxyuridine. dUMP + H2O <=> Deoxyuridine + Orthophosphate (R02102, EC 3.1.3.-). Catalysed by pyrimidine 5'-nucleotidase: SAIL_8040.
Deoxyuridine => dUMP. ATP + Deoxyuridine <=> ADP + dUMP (R02099, EC 2.7.1.21). Catalysed by thymidine kinase: SAIL_11910.
Deoxyuridine <=> Uracil. Deoxyuridine + Orthophosphate <=> Uracil + 2-Deoxy-D-ribose 1-phosphate (R02484, EC 2.4.2.3). Catalysed by uridine phosphorylase: SAIL_20760.
dTMP => Thymidine. dTMP + H2O <=> Thymidine + Orthophosphate (R01569, EC 3.1.3.-). Catalysed by pyrimidine 5'-nucleotidase: SAIL_8040.
Thymidine => dTMP. ATP + Thymidine <=> ADP + dTMP (R01567, EC 2.7.1.21). Catalysed by thymidine kinase: SAIL_11910.
UTP => dUTP. UTP + Formate <=> dUTP + CO2 + H2O (R11635, EC 1.1.98.6). Catalysed by ribonucleoside-triphosphate reductase (formate): SAIL_20900.
Cytidine => CMP. ATP + Cytidine <=> ADP + CMP (R00513, EC 2.7.1.48). Catalysed by uridine kinase: SAIL_20290, SAIL_9710.
CMP => Cytidine. CMP + H2O <=> Cytidine + Orthophosphate (R00511, EC 3.1.3.-). Catalysed by pyrimidine 5'-nucleotidase: SAIL_8040.
Cytidine => CMP. UTP + Cytidine <=> UDP + CMP (R00516). Catalysed by uridine kinase: SAIL_20290, SAIL_9710.
CMP <=> CDP. ATP + CMP <=> ADP + CDP (R00512, EC 2.7.4.25). Catalysed by CMP/dCMP kinase: SAIL_14400.
dCMP => dUMP. dCMP + H2O <=> dUMP + Ammonia (R01663, EC 3.5.4.12). Catalysed by dCMP deaminase: dCMP deaminase (SAIL_17600).
dCMP => Deoxycytidine. dCMP + H2O <=> Deoxycytidine + Orthophosphate (R01664, EC 3.1.3.-). Catalysed by pyrimidine 5'-nucleotidase: SAIL_8040.
dCMP <=> dCDP. ATP + dCMP <=> ADP + dCDP (R01665, EC 2.7.4.25). Catalysed by CMP/dCMP kinase: SAIL_14400.
2'-Deoxy-5-hydroxymethylcytidine-5'-diphosphate => 2'-Deoxy-5-hydroxymethylcytidine-5'-triphosphate. 2'-Deoxy-5-hydroxymethylcytidine-5'-diphosphate + ATP <=> 2'-Deoxy-5-hydroxymethylcytidine-5'-triphosphate + ADP (R00139, EC 2.7.4.6). Catalysed by nucleoside-diphosphate kinase: SAIL_10440.
Deoxycytidine => Deoxyuridine. Deoxycytidine + H2O <=> Deoxyuridine + Ammonia (R02485, EC 3.5.4.5). Catalysed by cytidine deaminase: SAIL_10710.
Cytidine => CMP. GTP + Cytidine <=> GDP + CMP (R00517, EC 2.7.1.48). Catalysed by uridine kinase: SAIL_20290, SAIL_9710.
Cytidine => CMP. dATP + Cytidine <=> dADP + CMP (R01548). Catalysed by uridine kinase: SAIL_20290, SAIL_9710.
Cytidine => Uridine. Cytidine + H2O <=> Uridine + Ammonia (R01878, EC 3.5.4.5). Catalysed by cytidine deaminase: SAIL_10710.
Cytidine => CMP. dGTP + Cytidine <=> dGDP + CMP (R02091). Catalysed by uridine kinase: SAIL_20290, SAIL_9710.
Cytidine => CMP. dCTP + Cytidine <=> dCDP + CMP (R02371). Catalysed by uridine kinase: SAIL_20290, SAIL_9710.
Cytidine => CMP. dUTP + Cytidine <=> dUDP + CMP (R02372). Catalysed by uridine kinase: SAIL_20290, SAIL_9710.
CTP => dCTP. CTP + Formate <=> dCTP + CO2 + H2O (R11636, EC 1.1.98.6). Catalysed by ribonucleoside-triphosphate reductase (formate): SAIL_20900.
2',3'-Cyclic UMP => 3'-UMP. 2',3'-Cyclic UMP + H2O <=> 3'-UMP (R03538, EC 3.1.4.16). Catalysed by 2',3'-cyclic-nucleotide 2'-phosphodiesterase / 3'-nucleotidase: SAIL_19650.
3'-UMP => Uridine. 3'-UMP + H2O <=> Uridine + Orthophosphate (R01877, EC 3.1.3.6). Catalysed by 2',3'-cyclic-nucleotide 2'-phosphodiesterase / 3'-nucleotidase: SAIL_19650.
2',3'-Cyclic CMP => 3'-CMP. 2',3'-Cyclic CMP + H2O <=> 3'-CMP (R03929, EC 3.1.4.16). Catalysed by 2',3'-cyclic-nucleotide 2'-phosphodiesterase / 3'-nucleotidase: SAIL_19650.
3'-CMP => Cytidine. 3'-CMP + H2O <=> Cytidine + Orthophosphate (R02370, EC 3.1.3.6). Catalysed by 2',3'-cyclic-nucleotide 2'-phosphodiesterase / 3'-nucleotidase: SAIL_19650.

Name of this pathway: Pyrimidine metabolism - Streptococcus agalactiae ILRI112
KEGG pathway sagr00240
Class: Metabolism > Nucleotide metabolism

## Modules complete in this genome
Pyrimidine ribonucleotide biosynthesis, UMP => UDP/UTP,CDP/CTP (M00052)
Deoxyribonucleotide biosynthesis, ADP/GDP/CDP/UDP => dATP/dGTP/dCTP/dUTP (M00053)
Pyrimidine deoxyribonucleotide biosynthesis, UDP => dTTP (M00938)
